Terpenoid backbone biosynthesis in Staphylococcus condimenti
Subsystem of KBase model GCF_001618885.1, a genome-scale metabolic model of Staphylococcus condimenti. It holds 11 reactions and 10 genes.
The model file names no subsystems; reactions are grouped by the subsystem or pathway that their identifiers have in BiGG, VMH, KEGG or MetaCyc, so a group may be only a fragment of its pathway.

1. CTP: 2-C-Methyl-D-erythritol 4-phosphate cytidylyltransferase (rxn03907_c0), EC 2.7.7.60
   CTP + 2-C-methyl-D-erythritol4-phosphate ⇌ PPi + 4--cytidine5-diphospho-2-C-methyl-D-erythritol  (cytosol)
   Genes: A4G25_RS09295

2. ATP:4-(Cytidine 5'-diphospho)-2-C-methyl-D-erythritol 2-phosphotransferase (rxn03908_c0), EC 2.7.1.148
   ATP + 4--cytidine5-diphospho-2-C-methyl-D-erythritol ⇌ ADP + H+ + 2-phospho-4--cytidine5-diphospho-2-C-methyl-D-erythritol  (cytosol)
   Genes: A4G25_RS07015

3. (R)-Mevalonate:NADP+ oxidoreductase (CoA acylating) (rxn01501_c0), EC 1.1.1.34
   2 NADPH + 2 H+ + HMG-CoA → 2 NADP + CoA + Mevalonic acid  (cytosol)

4. ATP:(R)-mevalonate 5-phosphotransferase (rxn01607_c0), EC 2.7.1.36
   ATP + Mevalonic acid ⇌ ADP + H+ + 5-phosphomevalonate  (cytosol)
   Genes: A4G25_RS06460

5. ATP:(R)-5-phosphomevalonate phosphotransferase (rxn02322_c0), EC 2.7.4.2
   ATP + H+ + 5-phosphomevalonate ⇌ ADP + 5-diphosphomevalonate  (cytosol)
   Genes: A4G25_RS06450

6. ATP:(R)-5-diphosphomevalonate carboxy-lyase (adding ATP; isopentenyl-diphosphate-forming) (rxn00829_c0), EC 4.1.1.33
   ATP + 5-diphosphomevalonate → ADP + Phosphate + CO2 + Isopentenyldiphosphate  (cytosol)
   Genes: A4G25_RS06455

7. trans,trans-Farnesyl-diphosphate:isopentenyl-diphosphate farnesyltranstransferase (rxn01486_c0), EC 2.5.1.29
   Isopentenyldiphosphate + Farnesyldiphosphate → PPi + H+ + Geranylgeranyl diphosphate  (cytosol)
   Genes: A4G25_RS01960 or A4G25_RS01950

8. Isopentenyl-diphosphate delta3-delta2-isomerase (rxn00830_c0), EC 5.3.3.2
   Isopentenyldiphosphate ⇌ DMAPP  (cytosol)
   Genes: A4G25_RS10895

9. Dimethylallyl-diphosphate:isopentenyl-diphosphate (rxn01213_c0), EC 2.5.1.1
   Isopentenyldiphosphate + DMAPP → PPi + H+ + Geranyldiphosphate  (cytosol)
   Genes: A4G25_RS01745

10. Geranyl-diphosphate:isopentenyl-diphosphate geranyltrans-transferase (rxn01466_c0), EC 2.5.1.10
   Isopentenyldiphosphate + Geranyldiphosphate → PPi + H+ + Farnesyldiphosphate  (cytosol)
   Genes: A4G25_RS01745

11. Undecaprenyl diphosphate synthase (rxn09345_c0), EC 2.5.1.31
   8 Isopentenyldiphosphate + Farnesyldiphosphate ⇌ 8 PPi + 8 H+ + Bactoprenyl diphosphate  (cytosol)
   Genes: A4G25_RS02955

Genes: A4G25_RS01960, A4G25_RS01950, A4G25_RS10895, A4G25_RS07015, A4G25_RS06455, A4G25_RS06460, A4G25_RS09295, A4G25_RS01745, A4G25_RS06450, A4G25_RS02955